Biosynthesis of nucleotide sugars - Malaciobacter marinus
KEGG pathway amar01250
Organism: Malaciobacter marinus (Prokaryotes > Bacteria > Campylobacterota > Malaciobacter)
Derived from the reference map by orthology, which does not show that the pathway is active here.
Class: Pathway map

## UDP-MurNAc biosynthesis, Fru-6P => UDP-MurNAc (module M00995, complete in this genome)
Step 1: D-Fructose 6-phosphate => D-Glucosamine 6-phosphate. L-Glutamine + D-Fructose 6-phosphate <=> L-Glutamate + D-Glucosamine 6-phosphate (R00768, EC 2.6.1.16). Catalysed by glutamine---fructose-6-phosphate transaminase (isomerizing): glmS (AMRN_0580).
Step 2: D-Glucosamine 6-phosphate => alpha-D-Glucosamine 1-phosphate. alpha-D-Glucosamine 1-phosphate <=> D-Glucosamine 6-phosphate (R02060, EC 5.4.2.10). Catalysed by phosphoglucosamine mutase: glmM (AMRN_0234).
Step 3: alpha-D-Glucosamine 1-phosphate => N-Acetyl-alpha-D-glucosamine 1-phosphate. Acetyl-CoA + alpha-D-Glucosamine 1-phosphate <=> CoA + N-Acetyl-alpha-D-glucosamine 1-phosphate (R05332, EC 2.3.1.157). Catalysed by bifunctional UDP-N-acetylglucosamine pyrophosphorylase / glucosamine-1-phosphate N-acetyltransferase: glmU (AMRN_2642).
Step 4: N-Acetyl-alpha-D-glucosamine 1-phosphate => UDP-N-acetyl-alpha-D-glucosamine. UTP + N-Acetyl-alpha-D-glucosamine 1-phosphate <=> Diphosphate + UDP-N-acetyl-alpha-D-glucosamine (R00416, EC 2.7.7.23). Catalysed by bifunctional UDP-N-acetylglucosamine pyrophosphorylase / glucosamine-1-phosphate N-acetyltransferase: glmU.
Step 5: UDP-N-acetyl-alpha-D-glucosamine => UDP-N-acetyl-3-(1-carboxyvinyl)-D-glucosamine. Phosphoenolpyruvate + UDP-N-acetyl-alpha-D-glucosamine <=> UDP-N-acetyl-3-(1-carboxyvinyl)-D-glucosamine + Orthophosphate (R00660, EC 2.5.1.7). Catalysed by UDP-N-acetylglucosamine 1-carboxyvinyltransferase: murA (AMRN_0184).
Step 6: UDP-N-acetyl-3-(1-carboxyvinyl)-D-glucosamine => UDP-N-acetylmuramate. UDP-N-acetylmuramate + NAD+ <=> UDP-N-acetyl-3-(1-carboxyvinyl)-D-glucosamine + NADH + H+ (R03191, EC 1.3.1.98). Catalysed by UDP-N-acetylmuramate dehydrogenase: murB (AMRN_2681). Alternatively: UDP-N-acetylmuramate + NADP+ <=> UDP-N-acetyl-3-(1-carboxyvinyl)-D-glucosamine + NADPH + H+ (R03192, EC 1.3.1.98). Catalysed by UDP-N-acetylmuramate dehydrogenase: murB.

## ADP-LDmanHep biosynthesis, sedoheptulose-7P => ADP-LDmanHep (module M00064, complete in this genome)
Step 1: Sedoheptulose 7-phosphate <=> D-glycero-beta-D-manno-Heptose 7-phosphate (R05645, EC 5.3.1.28). Catalysed by D-sedoheptulose 7-phosphate isomerase: gmhA (AMRN_1905).
Step 2: D-glycero-beta-D-manno-Heptose 7-phosphate => D-glycero-beta-D-manno-Heptose 1,7-bisphosphate. ATP + D-glycero-beta-D-manno-Heptose 7-phosphate <=> ADP + D-glycero-beta-D-manno-Heptose 1,7-bisphosphate (R05646, EC 2.7.1.167). Catalysed by D-beta-D-heptose 7-phosphate kinase / D-beta-D-heptose 1-phosphate adenosyltransferase: waaE (AMRN_0870).
Step 3: D-glycero-beta-D-manno-Heptose 1,7-bisphosphate => D-glycero-beta-D-manno-Heptose 1-phosphate. D-glycero-beta-D-manno-Heptose 1,7-bisphosphate + H2O <=> D-glycero-beta-D-manno-Heptose 1-phosphate + Orthophosphate (R05647, EC 3.1.3.82). Catalysed by D-glycero-D-manno-heptose 1,7-bisphosphate phosphatase: gmhB (AMRN_0866).
Step 4: D-glycero-beta-D-manno-Heptose 1-phosphate => ADP-D-glycero-beta-D-manno-heptose. ATP + D-glycero-beta-D-manno-Heptose 1-phosphate <=> Diphosphate + ADP-D-glycero-beta-D-manno-heptose (R05644, EC 2.7.7.70). Catalysed by D-beta-D-heptose 7-phosphate kinase / D-beta-D-heptose 1-phosphate adenosyltransferase: waaE.
Step 5: ADP-D-glycero-beta-D-manno-heptose <=> ADP-L-glycero-beta-D-manno-heptose (R05176, EC 5.1.3.20). Catalysed by ADP-L-glycero-D-manno-heptose 6-epimerase: waaD (AMRN_0869).

## CMP-KDO biosynthesis, ribulose-5P => CMP-KDO (module M00063, complete in this genome)
Step 1: D-Ribulose 5-phosphate => D-Arabinose 5-phosphate. D-Arabinose 5-phosphate <=> D-Ribulose 5-phosphate (R01530, EC 5.3.1.13). Catalysed by arabinose-5-phosphate isomerase: kpsF (AMRN_0049).
Step 2: D-Arabinose 5-phosphate => 3-Deoxy-D-manno-octulosonate 8-phosphate. 3-Deoxy-D-manno-octulosonate 8-phosphate + Orthophosphate <=> Phosphoenolpyruvate + D-Arabinose 5-phosphate + H2O (R03254, EC 2.5.1.55). Catalysed by 2-dehydro-3-deoxyphosphooctonate aldolase (KDO 8-P synthase): kdsA (AMRN_0189).
Step 3: 3-Deoxy-D-manno-octulosonate 8-phosphate => 3-Deoxy-D-manno-octulosonate. 3-Deoxy-D-manno-octulosonate 8-phosphate + H2O <=> 3-Deoxy-D-manno-octulosonate + Orthophosphate (R03350, EC 3.1.3.45). Catalysed by 3-deoxy-D-manno-octulosonate 8-phosphate phosphatase (KDO 8-P phosphatase): kdsC (AMRN_1647).
Step 4: 3-Deoxy-D-manno-octulosonate => CMP-3-deoxy-D-manno-octulosonate. CTP + 3-Deoxy-D-manno-octulosonate <=> Diphosphate + CMP-3-deoxy-D-manno-octulosonate (R03351, EC 2.7.7.38). Catalysed by 3-deoxy-manno-octulosonate cytidylyltransferase (CMP-KDO synthetase): kdsB (AMRN_1329).

## UDP-BacNAc4NAc biosynthesis, UDP-GlcNAc => UDP-BacNAc4NAc (module M01010, complete in this genome)
Step 1: UDP-N-acetyl-alpha-D-glucosamine => UDP-2-acetamido-4-dehydro-2,6-dideoxyglucose. UDP-N-acetyl-alpha-D-glucosamine <=> UDP-2-acetamido-4-dehydro-2,6-dideoxyglucose + H2O (R10266, EC 4.2.1.135). Catalysed by UDP-N-acetylglucosamine 4,6-dehydratase: AMRN_0899.
Step 2: UDP-2-acetamido-4-dehydro-2,6-dideoxyglucose => UDP-2-acetamido-4-amino-2,4,6-trideoxy-alpha-D-glucose. UDP-2-acetamido-4-amino-2,4,6-trideoxy-alpha-D-glucose + 2-Oxoglutarate <=> UDP-2-acetamido-4-dehydro-2,6-dideoxyglucose + L-Glutamate (R04529, EC 2.6.1.34). Catalysed by UDP-N-acetylbacillosamine transaminase: AMRN_0898.
Step 3: UDP-2-acetamido-4-amino-2,4,6-trideoxy-alpha-D-glucose => UDP-N,N'-diacetylbacillosamine. UDP-2-acetamido-4-amino-2,4,6-trideoxy-alpha-D-glucose + Acetyl-CoA <=> UDP-N,N'-diacetylbacillosamine + CoA (R10099, EC 2.3.1.203). Catalysed by UDP-N-acetylbacillosamine N-acetyltransferase: AMRN_0897.

## UDP-GlcA/GalA biosynthesis, UDP-Glc => UDP-GlcA => UDP-GalA (module M00999, complete in this genome)
Step 1: UDP-glucose => UDP-glucuronate. UDP-glucose + H2O + 2 NAD+ <=> UDP-glucuronate + 2 NADH + 2 H+ (R00286, EC 1.1.1.22). Catalysed by UDPglucose 6-dehydrogenase: AMRN_0876.
Step 2: UDP-glucuronate <=> UDP-D-galacturonate (R01385, EC 5.1.3.6). Catalysed by UDP-glucuronate 4-epimerase: AMRN_0877.

## UDP-ManNAcA biosynthesis, UDP-GlcNAc => UDP-ManNAcA (module M01014, complete in this genome)
Step 1: UDP-N-acetyl-alpha-D-glucosamine <=> UDP-N-acetyl-D-mannosamine (R00420, EC 5.1.3.14). Catalysed by UDP-N-acetylglucosamine 2-epimerase (non-hydrolysing): AMRN_0878.
Step 2: UDP-N-acetyl-D-mannosamine => UDP-N-acetyl-D-mannosaminouronate. UDP-N-acetyl-D-mannosamine + 2 NAD+ + H2O <=> UDP-N-acetyl-D-mannosaminouronate + 2 NADH + 2 H+ (R03317, EC 1.1.1.336). Catalysed by UDP-N-acetyl-D-mannosaminuronic acid dehydrogenase: AMRN_0879.

## CMP-Pse5Ac7Ac biosynthesis, UDP-GlcNAc => CMP-Pse5Ac7Ac (module M01007, partly present)
Step 1: UDP-N-acetyl-alpha-D-glucosamine => UDP-2-acetamido-2,6-dideoxy-beta-L-arabino-hexos-4-ulose. UDP-N-acetyl-alpha-D-glucosamine <=> UDP-2-acetamido-2,6-dideoxy-beta-L-arabino-hexos-4-ulose + H2O (R09697, EC 4.2.1.115). Catalysed by UDP-N-acetylglucosamine 4,6-dehydratase: pseB (AMRN_2672).
Step 2: UDP-2-acetamido-2,6-dideoxy-beta-L-arabino-hexos-4-ulose => UDP-4-amino-4,6-dideoxy-N-acetyl-beta-L-altrosamine. Reaction R09825. No gene is listed for this step.
Step 3: UDP-4-amino-4,6-dideoxy-N-acetyl-beta-L-altrosamine => UDP-2,4-bis(acetamido)-2,4,6-trideoxy-beta-L-altropyranose. Reaction R09842. No gene is listed for this step.
Step 4: UDP-2,4-bis(acetamido)-2,4,6-trideoxy-beta-L-altropyranose => 2,4-Bis(acetamido)-2,4,6-trideoxy-beta-L-altropyranose. UDP-2,4-bis(acetamido)-2,4,6-trideoxy-beta-L-altropyranose + H2O <=> 2,4-Bis(acetamido)-2,4,6-trideoxy-beta-L-altropyranose + UDP (R09834, EC 3.6.1.57). Catalysed by UDP-2,4-diacetamido-2,4,6-trideoxy-beta-L-altropyranose hydrolase: pseG (AMRN_2664).
Step 5: 2,4-Bis(acetamido)-2,4,6-trideoxy-beta-L-altropyranose => Pseudaminic acid. 2,4-Bis(acetamido)-2,4,6-trideoxy-beta-L-altropyranose + Phosphoenolpyruvate + H2O <=> Pseudaminic acid + Orthophosphate (R09841, EC 2.5.1.97). Catalysed by pseudaminic acid synthase: pseI (AMRN_2660).
Step 6: Pseudaminic acid => CMP-pseudaminic acid. Reaction R09843. No gene is listed for this step.

## UDP-Glc biosynthesis, Glc => UDP-Glc (module M00549, partly present)
Step 1: alpha-D-Glucose => alpha-D-Glucose 6-phosphate. Reaction R01786 or R02189. No gene is listed for this step.
Step 2: alpha-D-Glucose 6-phosphate => D-Glucose 1-phosphate. D-Glucose 1-phosphate <=> alpha-D-Glucose 6-phosphate (R00959, EC 5.4.2.2). Catalysed by phosphomannomutase / phosphoglucomutase: AMRN_0028.
Step 3: D-Glucose 1-phosphate => UDP-glucose. UTP + D-Glucose 1-phosphate <=> Diphosphate + UDP-glucose (R00289, EC 2.7.7.9). Catalysed by UTP--glucose-1-phosphate uridylyltransferase: galU (AMRN_0862).

## GDP-DDmanHep biosynthesis, sedoheptulose-7P => GDP-DDmanHep (module M01028, partly present)
Step 1: Sedoheptulose 7-phosphate <=> D-glycero-alpha-D-manno-Heptose 7-phosphate (R09769, EC 5.3.1.28). Catalysed by D-sedoheptulose 7-phosphate isomerase: gmhA.
Step 2: D-glycero-alpha-D-manno-Heptose 7-phosphate => D-glycero-alpha-D-manno-Heptose 1,7-bisphosphate. Reaction R09770. No gene is listed for this step.
Step 3: D-glycero-alpha-D-manno-Heptose 1,7-bisphosphate => D-glycero-alpha-D-manno-Heptose 1-phosphate. D-glycero-alpha-D-manno-Heptose 1,7-bisphosphate + H2O <=> D-glycero-alpha-D-manno-Heptose 1-phosphate + Orthophosphate (R09771, EC 3.1.3.83). Catalysed by D-glycero-D-manno-heptose 1,7-bisphosphate phosphatase: gmhB.
Step 4: D-glycero-alpha-D-manno-Heptose 1-phosphate => GDP-D-glycero-alpha-D-manno-heptose. Reaction R09772. No gene is listed for this step.

## Further reactions
  UDP-2-acetamido-2-deoxy-alpha-D-ribo-hex-3-uluronate => UDP-2-acetamido-3-amino-2,3-dideoxy-alpha-D-glucuronate. UDP-2-acetamido-2-deoxy-alpha-D-ribo-hex-3-uluronate + L-Glutamate <=> UDP-2-acetamido-3-amino-2,3-dideoxy-alpha-D-glucuronate + 2-Oxoglutarate (R10141, EC 2.6.1.98). Catalysed by UDP-2-acetamido-2-deoxy-ribo-hexuluronate aminotransferase: AMRN_0880.
  UDP-2-acetamido-3-amino-2,3-dideoxy-alpha-D-glucuronate => UDP-2,3-diacetamido-2,3-dideoxy-alpha-D-glucuronate. Acetyl-CoA + UDP-2-acetamido-3-amino-2,3-dideoxy-alpha-D-glucuronate <=> CoA + UDP-2,3-diacetamido-2,3-dideoxy-alpha-D-glucuronate (R10100, EC 2.3.1.201). Catalysed by UDP-2-acetamido-3-amino-2,3-dideoxy-glucuronate N-acetyltransferase: AMRN_0881.
  D-Mannose 6-phosphate <=> D-Mannose 1-phosphate (R01818, EC 5.4.2.8). Catalysed by phosphomannomutase / phosphoglucomutase: AMRN_0028.
  dTDP-4-dehydro-beta-L-rhamnose => dTDP-L-rhamnose. dTDP-L-rhamnose + NADP+ <=> dTDP-4-dehydro-beta-L-rhamnose + NADPH + H+ (R02777, EC 1.1.1.133). Catalysed by dTDP-4-dehydrorhamnose reductase: AMRN_2671.
  alpha-D-Glucose 6-phosphate <=> D-Fructose 6-phosphate (R13199, EC 5.3.1.9). Catalysed by glucose-6-phosphate isomerase: pgi (AMRN_0863).

## Modules complete in this genome
  CMP-KDO biosynthesis, ribulose-5P => CMP-KDO (M00063)
  ADP-LDmanHep biosynthesis, sedoheptulose-7P => ADP-LDmanHep (M00064)
  UDP-GlcNAc biosynthesis, prokaryotes, Fru-6P => UDP-GlcNAc (M00909)
  UDP-MurNAc biosynthesis, Fru-6P => UDP-MurNAc (M00995)
  UDP-GlcA/GalA biosynthesis, UDP-Glc => UDP-GlcA => UDP-GalA (M00999)
  UDP-BacNAc4NAc biosynthesis, UDP-GlcNAc => UDP-BacNAc4NAc (M01010)
  UDP-ManNAcA biosynthesis, UDP-GlcNAc => UDP-ManNAcA (M01014)
